AGORA2 Enterococcus faecalis Merz96: Biotin metabolism
Organism: Enterococcus faecalis Merz96
3 reactions and 8 genes.

1. Biotin-amide amidohydrolase
   Biotin amide + H2O <-> Biotin + Ammonium  (cytosol)
   Genes: EFGG_RS07430 or EFGG_RS14695 or EFGG_RS11445

2. biotin-carboxyl-carrier-protein:carbon-dioxide ligase (ADP-forming)
   Holocarboxylase (biotin covalent bound to Lys residue of apoC) + ATP + Bicarbonate -> ADP + Carboxybiotin-carboxyl-carrier protein + H+ + phosphate  (cytosol)
   Genes: (EFGG_RS13460 and EFGG_RS11680 and unknown gene and EFGG_RS13450) or (WP_002379523.1 or WP_002382795.1)

3. Biotinidase (Biotin), EC 3.5.1.12
   Biocytin + H2O -> Biotin + L-lysine  (cytosol)
   Genes: EFGG_RS11445 or EFGG_RS14695 or EFGG_RS07430
   MetaNetX MNXR96331